Cardiolipin Biosynthesis CL(i-12:0/a-13:0/i-12:0/a-25:0) (SMP0049559, PW050467)

Organism: Homo sapiens
Category: Disease

Summary
Cardiolipin (CL) is an important component of the inner mitochondrial membrane where it constitutes about 20% of the total lipid composition. It is essential for the optimal function of numerous enzymes that are involved in mitochondrial energy metabolism. (Wikipedia) Cardiolipin biosynthesis occurs mainly in the mitochondria, but there also exists an alternative synthesis route for CDP-diacylglycerol that takes place in the endoplasmic reticulum. This second route may supplement this pathway. All membrane-localized enzymes are coloured dark green in the image. First, dihydroxyacetone phosphate (or glycerone phosphate) from glycolysis is used by the cytosolic enzyme glycerol-3-phosphate dehydrogenase [NAD(+)] to synthesize sn-glycerol 3-phosphate. Second, the mitochondrial outer membrane enzyme glycerol-3-phosphate acyltransferase esterifies an acyl-group to the sn-1 position of sn-glycerol 3-phosphate to form 1-acyl-sn-glycerol 3-phosphate (lysophosphatidic acid or LPA). Third, the enzyme 1-acyl-sn-glycerol-3-phosphate acyltransferase converts LPA into phosphatidic acid (PA or 1,2-diacyl-sn-glycerol 3-phosphate) by esterifying an acyl-group to the sn-2 position of the glycerol backbone. PA is then transferred to the inner mitochondrial membrane to continue cardiolipin synthesis. Fourth, magnesium-dependent phosphatidate cytidylyltransferase catalyzes the conversion of PA into CDP-diacylglycerol. Fifth, CDP-diacylglycerol--glycerol-3-phosphate 3-phosphatidyltransferase synthesizes phosphatidylglycerophosphate (PGP). Sixth, phosphatidylglycerophosphatase and protein-tyrosine phosphatase dephosphorylates PGP to form phosphatidylglycerol (PG). Last, cardiolipin synthase catalyzes the synthesis of cardiolipin by transferring a phosphatidyl group from a second CDP-diacylglycerol to PG. It requires a divalent metal cation cofactor. Newly synthesized cardiolipins undergo remodeling, a process carried out by the enzyme tafazzin. A mutated tafazzin gene disrupts this post-synthetic remodeling and causes Barth syndrome (BTHS), an X-linked human disease (PMID: 16973164). BTHS patients seem to lack acyl specificity and consequently, many potential cardiolipin species can exist (PMID: 16226238).

Reactions
1. NADH + Dihydroxyacetone phosphate + Hydrogen Ion => NAD + Glycerol 3-phosphate; enzyme: Glycerol-3-phosphate dehydrogenase [NAD(+)], cytoplasmic (GPD1)
2. Isododecanoyl-CoA + Glycerol 3-phosphate => Coenzyme A + LPA(i-12:0/0:0); enzyme: Glycerol-3-phosphate acyltransferase 1, mitochondrial (GPAM)
3. LPA(i-12:0/0:0) + Anteisotridecanoyl-CoA => Coenzyme A + PA(i-12:0/a-13:0); enzyme: 1-acyl-sn-glycerol-3-phosphate acyltransferase epsilon (AGPAT5)
4. Cytidine triphosphate + PA(i-12:0/a-13:0) => CDP-DG(i-12:0/a-13:0) + Pyrophosphate; enzyme: Phosphatidate cytidylyltransferase 2 (CDS2); EC 2.7.7.41
5. CDP-DG(i-12:0/a-13:0) + Glycerol 3-phosphate => Cytidine monophosphate + PGP(i-12:0/a-13:0); enzyme: CDP-diacylglycerol--glycerol-3-phosphate 3-phosphatidyltransferase, mitochondrial (PGS1); EC 2.7.8.5
6. Water + PGP(i-12:0/a-13:0) => PG(i-12:0/a-13:0) + Phosphate; enzyme: Phosphatidylglycerophosphatase and protein-tyrosine phosphatase 1 (PTPMT1)
7. CDP-DG(i-12:0/a-25:0) + PG(i-12:0/a-13:0) => Cytidine monophosphate + CL(i-12:0/a-13:0/i-12:0/a-25:0); enzyme: Cardiolipin synthase (CRLS1)

Linked pathways
Glycolysis via Dihydroxyacetone phosphate

Proteins
Phosphatidate cytidylyltransferase 2 (CDS2, O95674); Cardiolipin synthase (CRLS1, Q9UJA2); CDP-diacylglycerol--glycerol-3-phosphate 3-phosphatidyltransferase, mitochondrial (PGS1, Q32NB8); Glycerol-3-phosphate acyltransferase 1, mitochondrial (GPAM, Q9HCL2); Glycerol-3-phosphate dehydrogenase [NAD(+)], cytoplasmic (GPD1, P21695); Phosphatidylglycerophosphatase and protein-tyrosine phosphatase 1 (PTPMT1, Q8WUK0); 1-acyl-sn-glycerol-3-phosphate acyltransferase epsilon (AGPAT5, Q9NUQ2)

Metabolites
Anteisotridecanoyl-CoA; CDP-DG(i-12:0/a-13:0); CDP-DG(i-12:0/a-25:0); CL(i-12:0/a-13:0/i-12:0/a-25:0); Coenzyme A; Cytidine monophosphate; Cytidine triphosphate; Dihydroxyacetone phosphate; Glycerol 3-phosphate; Hydrogen Ion; Isododecanoyl-CoA; LPA(i-12:0/0:0); NAD; NADH; PA(i-12:0/a-13:0); PG(i-12:0/a-13:0); PGP(i-12:0/a-13:0); Phosphate; Pyrophosphate; Water

References
PMID 16678169, PMID 21173190, PMID 22409430, PMID 18238778, PMID 16460752, PMID 24549054, PMID 7772607, PMID 14702039, PMID 17974005